AGORA2 Escherichia coli APEC O1, a genome-scale metabolic model of Escherichia coli APEC O1: subsystems with one or two reactions

Toluene degradation
- (Hydroxymethylphenyl)succinyl-CoA + Nicotinamide adenine dinucleotide <=> Benzoylsuccinyl-CoA + proton + Nicotinamide adenine dinucleotide - reduced in the cytosol. (3S)-3-Hydroxyacyl-CoA:NAD+ oxidoreductase, encoded by APECO1_RS12990 or APECO1_RS21985.
- 4-Methylmuconolactone <=> 3-Methylmuconolactone in the cytosol. 4-Carboxymethyl-4-methylbut-2-en-1,4-olide methylmutase, encoded by WP_001298348.1.

Carbon fixation pathways in prokaryotes
- 3-hydroxypropanoyl-CoA(4-) <=> Water + acryloyl-CoA(4-) in the cytosol. 3-Hydroxypropionyl-CoA hydro-lyase, encoded by (APECO1_RS12990 or APECO1_RS21985 or WP_001059070.1) or (APECO1_RS09915 or WP_001069461.1).

Glycine, serine and threonine metabolism
- 2-Aminobut-2-enoate + Water <=> 2-Oxobutanoate + Ammonium in the cytosol. 2-Aminobut-2-enoate aminohydrolase (spontaneous), encoded by APECO1_RS10250.

Ether lipid metabolism
- Acyl coenzyme A + 1-Alkenylglycerophosphocholine <=> Choline plasmalogen + Coenzyme A + proton in the cytosol. Acyl-CoA:1-O-alk-1-enyl-glycero-3-phosphocholine 2-O-acyltransferase, encoded by WP_001213848.1.

Atrazine degradation
- Biuret + Water <=> Allophanate + Ammonium in the cytosol. biuret amidohydrolase, encoded by APECO1_RS18900 or WP_000114984.1.
- Biuret + Water + proton <=> Carbon dioxide + Ammonium + Urea in the cytosol. Biuret amidohydrolase, encoded by APECO1_RS18900 or WP_000114984.1.

Transport, extracellular
- Benzamide [extracellular space] <=> Benzamide [periplasm]. Benzamide diffusion extracellular to periplasm, no gene assigned.

C5-branched dibasic acid metabolism
- (3S)-Citryl-CoA <=> Acetyl-CoA + proton + Oxaloacetate in the cytosol. (3S)-citryl-CoA oxaloacetate-lyase (acetyl-CoA-forming), encoded by WP_000478684.1 or APECO1_RS05530.

Oxidative phosphorylation
- 2 Ferrocytochrome C + Hydrogen peroxide + 2 proton => 2 Ferricytochrome c + 2 Water in the cytosol. Cytochrome c peroxidase (EC 1.11.1.5), encoded by WP_000784839.1.
- Water + Diphosphate => proton + 2 hydrogenphosphate in the cytosol. Inorganic Diphosphatase (EC 3.6.1.1), encoded by APECO1_RS24560 or WP_000055072.1.

Biosynthesis of siderophore group nonribosomal peptides
- Water + Isochorismate => 2,3-Dihydro-2,3-dihydroxybenzoate + Pyruvate in the cytosol. isochorismatase (EC 3.3.2.1), encoded by APECO1_RS02895 or APECO1_RS21870.
- 2,3-Dihydro-2,3-dihydroxybenzoate + Nicotinamide adenine dinucleotide <=> 2,3-Dihydroxybenzoate + proton + Nicotinamide adenine dinucleotide - reduced in the cytosol. 2,3-dihydro-2,3-dihydroxybenzoate dehydrogenase (EC 1.3.1.28), encoded by APECO1_RS02900.

Nicotine degradation
- 2,3-Dimethylmalate <=> Propionate + Pyruvate in the cytosol. 2,3-Dimethylmalate pyruvate-lyase, encoded by WP_000639996.1.

Diterpenoid biosynthesis
- 2-Oxoglutarate + Gibberellin A9 + O2 <=> Carbon dioxide + Gibberellin A4 + Succinate in the cytosol. (Gibberellin-9),2-oxoglutarate:oxygen oxidoreductase (3beta-hydroxylating), encoded by WP_000004062.1.
- 2-Oxoglutarate + Gibberellin 20 + O2 => Carbon dioxide + Gibberellin 1 + Succinate in the cytosol. (Gibberellin-20),2-oxoglutarate:oxygen oxidoreductase (3beta-hydroxylating), encoded by WP_000004062.1.

Heparan sulfate degradation
- Water + Lactulose => D-Fructose + D-Galactose in the cytosol. B-galactosidase (Lactulose), encoded by 405955.13.353_12.peg.

tRNA Charging
- L-Glutamyl-tRNA(Glu) + proton + Nicotinamide adenine dinucleotide phosphate - reduced => L-Glutamate 1-semialdehyde + Nicotinamide adenine dinucleotide phosphate + tRNA (Glu) in the cytosol. glutamyl-tRNA reductase (EC 1.2.1.70), encoded by WP_001350855.1 or APECO1_RS06410.
- ATP + L-glutamate + tRNA (Glu) => AMP + L-Glutamyl-tRNA(Glu) + Diphosphate in the cytosol. Glutamyl-tRNA synthetase (EC 6.1.1.17), encoded by APECO1_RS13515.

Glycosphingolipid metabolism
- gibberellin A1(1-) + Water => GA2 + D-Galactose in the cytosol. Beta-Galactosidase (EC 3.2.1.23), encoded by APECO1_RS01825 or WP_000177871.1.

Arachidonic acid metabolism
- 5(S)-HPETE(1-) + 2 Reduced glutathione => 5(S)-HETE + Oxidized glutathione + Water in the cytosol. Glutathione Peroxidase (EC 1.11.1.9), encoded by APECO1_RS09180 or WP_001154199.1.

Bile acid synthesis
- 3a,7a-Dihydroxy-5b-24-oxocholestanoyl-CoA + Coenzyme A => chenodeoxycholoyl coenzyme a + Propanoyl-CoA in the cytosol. Propanoyl Coenzyme A C-Acyltransferase cytosolic, encoded by APECO1_RS01815 or WP_001350624.1.
- Nicotinamide adenine dinucleotide + 5beta-cholestane-3alpha,7alpha,26-triol <=> proton + Nicotinamide adenine dinucleotide - reduced + 3alpha,7alpha-dihydroxy-5beta-cholestan-26-al in the cytosol. Alcohol Dehydrogenase Bile Acid Biosynthesis, encoded by WP_001555771.1 or APECO1_RS20555 or WP_000234743.1 or APECO1_RS03280 or APECO1_RS24770 or WP_001058819.1 or WP_000645197.1 or APECO1_RS01760 or APECO1_RS08185 or WP_000737376.1 or WP_000135343.1 or APECO1_RS22145 or APECO1_RS06570.

Histone phosphorylation
- Protein serine <=> [Protein]-D-serine in the cytosol. [Protein]-L-serine epimerase, encoded by WP_000201829.1 or APECO1_RS22645.
- ATP + Protein histidine => ADP + proton + Protein N-pros-phosphohistidine in the cytosol. ATP:protein-L-histidine N(pi)-phosphotransferase, encoded by APECO1_RS12765 or APECO1_RS23865 or APECO1_RS18060 or WP_000095707.1.

Limonene and pinene degradation
- cis-2-Methyl-5-isopropylhexa-2,5-dienal + Water + Nicotinamide adenine dinucleotide <=> cis-2-Methyl-5-isopropylhexa-2,5-dienoic acid + 2 proton + Nicotinamide adenine dinucleotide - reduced in the cytosol. cis-2-Methyl-5-isopropylhexa-2,5-dienal dehydrogenase, encoded by APECO1_RS19665 or WP_000799949.1 or WP_001289178.1.
- Water + Nicotinamide adenine dinucleotide + trans-2-Methyl-5-isopropylhexa-2,5-dienal <=> 2 proton + Nicotinamide adenine dinucleotide - reduced + trans-2-Methyl-5-isopropylhexa-2,5-dienoic acid in the cytosol. trans-2-Methyl-5-isopropylhexa-2,5-dienal dehydrogenase, encoded by WP_000799949.1 or WP_001289178.1 or APECO1_RS19665.

Naphthalene degradation
- 2-Methylnaphthalene + Fumarate => Naphthyl-2-methyl-succinic acid in the cytosol. Spore photoproduct lyase (EC 4.1.99.-), encoded by WP_001076989.1.
- Naphthyl-2-methyl-succinic acid + Succinyl-CoA <=> Naphthyl-2-methyl-succinyl-CoA + Succinate in the cytosol. Acetyl-CoA:acetoacetyl-CoA transferase, alpha subunit (EC 2.8.3.8) (EC 2.8.3.-), encoded by (APECO1_RS12405 or APECO1_RS09090 or APECO1_RS23125) and (APECO1_RS09090 or APECO1_RS23125 or APECO1_RS12400).

D-Arginine and D-ornithine metabolism
- Ornithine <=> D-ornithinium(1+) in the cytosol. Ornithine racemase, encoded by APECO1_RS21985 or APECO1_RS12990.

Cyanoamino acid metabolism
- (Z)-Phenylacetaldehyde oxime <=> Benzyl cyanide + Water in the cytosol. (Z)-phenylacetaldehyde-oxime hydro-lyase, encoded by APECO1_RS06285 or APECO1_RS23140 or WP_000197868.1.

CoA catabolism
- Water + pantetheine => cysteaminium + (R)-Pantothenate in the cytosol. (R)-Pantetheine Amidohydrolase (EC 3.5.1.92), encoded by WP_000368521.1 or APECO1_RS09350.
- N-[(R)-pantothenoyl]-L-cysteinate + ATP <=> N-((R)-4-Phosphopantothenoyl)-L-cysteine + ADP + proton in the cytosol. ATP:Pantothenate 4-Phosphotransferase (EC 2.7.1.33), encoded by APECO1_RS22680.

Lipoate metabolism
- ATP + Lipoate <=> lipoyl-AMP(1-) + Diphosphate in the cytosol. RE1944 (EC 2.3.1.65), encoded by APECO1_RS25575.

Phosphatidylinositol phosphate metabolism
- Water + 1-phosphatidyl-1D-myo-inositol 3-phosphate(3-) <=> 1-phosphatidyl-1D-myo-inositol(1-) + hydrogenphosphate in the cytosol. RE3270C, encoded by WP_000106823.1.

Isoquinoline alkaloid biosynthesis
- 1,2-Dehydroreticulinium + Nicotinamide adenine dinucleotide phosphate - reduced <=> Nicotinamide adenine dinucleotide phosphate + (R)-Reticuline in the cytosol. (R)-reticuline:NADP+ oxidoreductase, encoded by APECO1_RS20095.
- S-Adenosyl-L-methionine + Phospholipid olefinic fatty acid <=> S-Adenosyl-L-homocysteine + proton + Phospholipid methylene fatty acid in the cytosol. S-Adenosyl-L-methionine:unsaturated-phospholipid methyltransferase, encoded by APECO1_RS21925.

Carbon fixation in photosynthetic organisms
- Water + Sedoheptulose 1,7-bisphosphate => hydrogenphosphate + Sedoheptulose 7-phosphate in the cytosol. Sedoheptulose 1,7-bisphosphate 1-phosphohydrolase, encoded by APECO1_RS11245.